Cardiolipin Biosynthesis CL(16:0/22:5(7Z,10Z,13Z,16Z,19Z)/18:1(9Z)/20:5(5Z,8Z,11Z,14Z,17Z)) (SMP0208029)

Organism: Homo sapiens
Category: Metabolite Pathway / Metabolic

Reactions among these elements
1. Dihydroxyacetone phosphate + NADH => Glycerol 3-phosphate + NAD; catalyst: Glycerol-3-phosphate dehydrogenase [NAD(+)], cytoplasmic (GPD1)
2. LysoPA(16:0/0:0) + Clupanodonoyl-CoA => PA(16:0/22:5(7Z,10Z,13Z,16Z,19Z)) + Coenzyme A; catalyst: 1-Acyl-sn-glycerol-3-phosphate acyltransferase epsilon (AGPAT5)
3. Cytidine triphosphate + PA(16:0/22:5(7Z,10Z,13Z,16Z,19Z)) => Pyrophosphate + CDP-DG(16:0/22:5(7Z,10Z,13Z,16Z,19Z)); catalyst: Phosphatidate cytidylyltransferase 2 (CDS2)
4. CDP-DG(16:0/22:5(7Z,10Z,13Z,16Z,19Z)) + Glycerol 3-phosphate => PGP(16:0/22:5(7Z,10Z,13Z,16Z,19Z)) + Cytidine monophosphate; catalyst: CDP-diacylglycerol--glycerol-3-phosphate 3-phosphatidyltransferase, mitochondrial (PGS1)

Proteins
Glycerol-3-phosphate dehydrogenase [NAD(+)], cytoplasmic (GPD1, P21695); 1-Acyl-sn-glycerol-3-phosphate acyltransferase epsilon (AGPAT5, Q9NUQ2); Phosphatidate cytidylyltransferase 2 (CDS2, O95674); CDP-diacylglycerol--glycerol-3-phosphate 3-phosphatidyltransferase, mitochondrial (PGS1, Q32NB8); Phosphatidylglycerophosphatase and protein-tyrosine phosphatase 1 (PTPMT1, Q8WUK0); Cardiolipin synthase (CRLS1, Q9UJA2); Glycerol-3-phosphate acyltransferase

Genes in the diagram
GPAM

Metabolites
CDP-DG(16:0/22:5(7Z,10Z,13Z,16Z,19Z)); CDP-DG(18:1(9Z)/20:5(5Z,8Z,11Z,14Z,17Z)); Clupanodonoyl-CoA; Coenzyme A; Cytidine monophosphate; Cytidine triphosphate; Dihydroxyacetone phosphate; Glycerol 3-phosphate; Hydrogen Ion; LysoPA(16:0/0:0); NAD; NADH; PA(16:0/22:5(7Z,10Z,13Z,16Z,19Z)); PG(16:0/16:0); PGP(16:0/22:5(7Z,10Z,13Z,16Z,19Z)); Phosphate; Pyrophosphate; Water

Summary
Cardiolipin (CL) is an important component of the inner mitochondrial membrane where it constitutes about 20% of the total lipid composition. It is essential for the optimal function of numerous enzymes that are involved in mitochondrial energy metabolism (Wikipedia). Cardiolipin biosynthesis occurs mainly in the mitochondria, but there also exists an alternative synthesis route for CDP-diacylglycerol that takes place in the endoplasmic reticulum. This second route may supplement this pathway. All membrane-localized enzymes are coloured dark green in the image. First, dihydroxyacetone phosphate (or glycerone phosphate) from glycolysis is used by the cytosolic enzyme glycerol-3-phosphate dehydrogenase [NAD(+)] to synthesize sn-glycerol 3-phosphate. Second, the mitochondrial outer membrane enzyme glycerol-3-phosphate acyltransferase esterifies an acyl-group to the sn-1 position of sn-glycerol 3-phosphate to form 1-acyl-sn-glycerol 3-phosphate (lysophosphatidic acid or LPA). Third, the enzyme 1-acyl-sn-glycerol-3-phosphate acyltransferase converts LPA into phosphatidic acid (PA or 1,2-diacyl-sn-glycerol 3-phosphate) by esterifying an acyl-group to the sn-2 position of the glycerol backbone. PA is then transferred to the inner mitochondrial membrane to continue cardiolipin synthesis. Fourth, magnesium-dependent phosphatidate cytidylyltransferase catalyzes the conversion of PA into CDP-diacylglycerol. Fifth, CDP-diacylglycerol--glycerol-3-phosphate 3-phosphatidyltransferase synthesizes phosphatidylglycerophosphate (PGP). Sixth, phosphatidylglycerophosphatase and protein-tyrosine phosphatase dephosphorylates PGP to form phosphatidylglycerol (PG). Last, cardiolipin synthase catalyzes the synthesis of cardiolipin by transferring a phosphatidyl group from a second CDP-diacylglycerol to PG. It requires a divalent metal cation cofactor.

References
PMID 16678169, PMID 21173190, PMID 22409430, PMID 18238778, PMID 16460752, PMID 24549054, PMID 7772607, PMID 14702039, PMID 17974005